Lipopolysaccharide Biosynthesis / Recycling in Achromobacter
Subsystem of Fig3A_workspace (cristalzucsd/Achromobacter_xylosoxidans), a genome-scale metabolic model of Achromobacter. It holds 43 reactions and 37 genes.

reaction | equation | compartment | EC | gene rule | PMID
S7PI: Sedoheptulose 7-phosphate isomerase | Sedoheptulose 7-phosphate => D-Glycero-D-manno-heptose 7-phosphate | cytosol | 5.3.1.28 | 222.273.peg.5759 | -
GMHEPK: D-glycero-D-manno-heptose 7-phosphate kinase | ATP + D-Glycero-D-manno-heptose 7-phosphate => H+ + ADP + D-Glycero-D-manno-heptose 1,7-bisphosphate | cytosol | - | 222.273.peg.1569 | -
GMHEPPA: D-glycero-D-manno-heptose 1,7-bisphosphate phosphatase | H2O + D-Glycero-D-manno-heptose 1,7-bisphosphate => Phosphate + D-Glycero-D-manno-heptose 1-phosphate | cytosol | - | 222.273.peg.963 | -
GMHEPAT: D-glycero-D-manno-hepose 1-phosphate adenyltransferase | H+ + ATP + D-Glycero-D-manno-heptose 1-phosphate => Diphosphate + ADP-D-glycero-D-manno-heptose | cytosol | 2.7.7.70 | 222.273.peg.534 or 222.273.peg.1569 | -
AGMHE: ADP-D-glycero-D-manno-heptose epimerase | ADP-D-glycero-D-manno-heptose => ADP-L-glycero-D-manno-heptose | cytosol | 5.1.3.20 | 222.273.peg.1570 | -
HEPT4: Heptosyltransferase IV (LPS core synthesis) | ADP-L-glycero-D-manno-heptose + Glucosyl-glucosyl-galactosyl-glucosyl-inner core oligosaccharide lipid A => H+ + ADP + Core oligosaccharide lipid A | cytosol | 2.4.1.56 | 222.273.peg.2119 | -
COLIPAabcpp: Core oligosaccharide lipid A transport via ABC system (periplasm) | ATP [cytosol] + H2O [cytosol] + Core oligosaccharide lipid A [cytosol] => H+ [cytosol] + ADP [cytosol] + Phosphate [cytosol] + Core oligosaccharide lipid A [periplasm] | several | - | 222.273.peg.1954 | -
COLIPAabctex: Core oligosaccharide lipid A transport via ABC system (periplasm to extracellular) | ATP [cytosol] + Core oligosaccharide lipid A [periplasm] + H2O [cytosol] => H+ [cytosol] + ADP [cytosol] + Phosphate [cytosol] + Core oligosaccharide lipid A [extracellular space] | several | - | (222.273.peg.4694 or 222.273.peg.4695) and 222.273.peg.5746 and 222.273.peg.5745 and 222.273.peg.1423 and 222.273.peg.650 and 222.273.peg.5744 and 222.273.peg.950 | -
LIPAHT2ex: Core oligosaccharide lipid A:hexadecanoate transferase (n-C16:0) (extracellular membrane) | H+ + Core oligosaccharide lipid A + Hexadecanoate (n-C16:0) => Hepta-acylated core oligosaccharide lipid A (E. coli) + H2O | extracellular space | - | 222.273.peg.905 | -
HEPT1: Heptosyltransferase I (LPS core synthesis) | ADP-L-glycero-D-manno-heptose + KDO(2)-lipid (A) => H+ + Heptosyl-kdo2-lipidA + ADP | cytosol | 2.4 | 222.273.peg.5894 | -
HEPT2: Heptosyltransferase II (LPS core synthesis) | ADP-L-glycero-D-manno-heptose + Heptosyl-kdo2-lipidA => H+ + ADP + Heptosyl-heptosyl-kdo2-lipidA | cytosol | 2 | 222.273.peg.4566 | -
HEPT3: Heptosyltransferase III (LPS core synthesis) | ADP-L-glycero-D-manno-heptose + Phospho-heptosyl-heptosyl-kdo2-lipidA => Heptosyl-phospho-heptosyl-heptosyl-kdo2-lipidA + H+ + ADP | cytosol | - | 222.273.peg.5894 | -
KDOPS: 3-deoxy -D-manno-octulosonic -acid 8-phosphate synthase | Phosphoenolpyruvate + H2O + D-Arabinose 5-phosphate => Phosphate + 3-Deoxy-D-manno-octulosonate 8-phosphate | cytosol | 2.5.1.55 | 222.273.peg.3896 | -
KDOPP: 3-deoxy-manno-octulosonate-8-phosphatase | H2O + 3-Deoxy-D-manno-octulosonate 8-phosphate => Phosphate + 3-Deoxy-D-manno-2-octulosonate | cytosol | 3.1.3.45 | 222.273.peg.5743 | -
KDOCT2: 3-deoxy-manno-octulosonate cytidylyltransferase | CTP + 3-Deoxy-D-manno-2-octulosonate => Diphosphate + CMP-3-deoxy-D-manno-octulosonate | cytosol | 2.7.7.38 | 222.273.peg.3990 | -
MOAT: 3-deoxy-D-manno-octulosonic acid transferase | CMP-3-deoxy-D-manno-octulosonate + 2,3,2'3'-Tetrakis(beta-hydroxymyristoyl)-D-glucosaminyl-1,6-beta-D-glucosamine 1,4'-bisphosphate => H+ + CMP + KDO-lipid IV(A) | cytosol | 2.4.99.12 | 222.273.peg.5893 | -
MOAT2: 3-deoxy-D-manno-octulosonic acid transferase | CMP-3-deoxy-D-manno-octulosonate + KDO-lipid IV(A) => H+ + CMP + KDO(2)-lipid IV(A) | cytosol | 2.4.99.13 | 222.273.peg.5893 | -
EDTXS1: Endotoxin Synthesis (lauroyl transferase) | Dodecanoyl-ACP (n-C12:0ACP) + KDO(2)-lipid IV(A) => KDO(2)-lipid IV(A) with laurate + Acyl carrier protein | cytosol | 2.3.1.241 | 222.273.peg.5860 or 222.273.peg.5860 | -
UAGAAT: UDP-N-acetylglucosamine acyltransferase | UDP-N-acetyl-D-glucosamine + (R)-3-Hydroxytetradecanoyl-[acyl-carrier protein] <=> UDP-3-O-(3-hydroxytetradecanoyl)-N-acetylglucosamine + Acyl carrier protein | cytosol | 2.3.1.129 | 222.273.peg.2658 | -
UHGADA: UDP-3-O-acetylglucosamine deacetylase | UDP-3-O-(3-hydroxytetradecanoyl)-N-acetylglucosamine + H2O => Acetate + UDP-3-O-(3-hydroxytetradecanoyl)-D-glucosamine | cytosol | 3.5.1.108 | 222.273.peg.893 | -
U23GAAT: UDP-3-O-(3-hydroxymyristoyl)glucosamine acyltransferase | UDP-3-O-(3-hydroxytetradecanoyl)-D-glucosamine + (R)-3-Hydroxytetradecanoyl-[acyl-carrier protein] => H+ + UDP-2,3-bis(3-hydroxytetradecanoyl)glucosamine + Acyl carrier protein | cytosol | 2.3.1.191 | 222.273.peg.2656 | -
USHD: UDP-sugar hydrolase | UDP-2,3-bis(3-hydroxytetradecanoyl)glucosamine + H2O => 2 H+ + UMP + 2,3-Bis(3-hydroxytetradecanoyl)-beta-D-glucosaminyl 1-phosphate | cytosol | 3.6.1.54 | 222.273.peg.4430 | -
LPADSS: Lipid A disaccaride synthase | 2,3-Bis(3-hydroxytetradecanoyl)-beta-D-glucosaminyl 1-phosphate + UDP-2,3-bis(3-hydroxytetradecanoyl)glucosamine => H+ + Lipid A Disaccharide + UDP | cytosol | 2.4.1.182 | 222.273.peg.2659 | -
TDSK: Tetraacyldisaccharide 4'kinase | ATP + Lipid A Disaccharide => H+ + ADP + 2,3,2'3'-Tetrakis(beta-hydroxymyristoyl)-D-glucosaminyl-1,6-beta-D-glucosamine 1,4'-bisphosphate | cytosol | 2.7.1.130 | 222.273.peg.3987 | -
EDTXS2: Endotoxin Synthesis (myristoyl transferase) | KDO(2)-lipid IV(A) with laurate + Myristoyl-ACP (n-C14:0ACP) => KDO(2)-lipid (A) + Acyl carrier protein | cytosol | 2.3.1.243 | 222.273.peg.5861 | -
LIPAabcpp: Lipid A transport via ABC system (periplasm) | KDO(2)-lipid (A) [cytosol] + ATP [cytosol] + H2O [cytosol] => H+ [cytosol] + ADP [cytosol] + Phosphate [cytosol] + KDO(2)-lipid (A) [periplasm] | several | - | 222.273.peg.1954 | -
LIPAabctex: Lipid A transport via ABC system (periplasm to extracellular) | KDO(2)-lipid (A) [periplasm] + ATP [cytosol] + H2O [cytosol] => H+ [cytosol] + ADP [cytosol] + Phosphate [cytosol] + KDO(2)-lipid (A) [extracellular space] | several | - | (222.273.peg.4694 or 222.273.peg.4695) and 222.273.peg.5746 and 222.273.peg.5745 and 222.273.peg.1423 and 222.273.peg.650 and 222.273.peg.5744 and 222.273.peg.950 | -
LIPAHTex: Lipid A:hexadecanoate transferase (n-C16:0) (extracellular membrane) | H+ + KDO(2)-lipid (A) + Hexadecanoate (n-C16:0) => Hepta-acylated KDO(2)-lipid (A) + H2O | extracellular space | - | 222.273.peg.905 | -
EDTXS3: Endotoxin Synthesis (palmitoleoyl ACP) | Cis-hexadec-9-enoyl-[acyl-carrier protein] (n-C16:1) + KDO(2)-lipid IV(A) => KDO(2)-lipid IV(A) with palmitoleoyl + Acyl carrier protein | cytosol | - | 222.273.peg.5861 | -
EDTXS4: Endotoxin Synthesis (myristoyl transferase) | KDO(2)-lipid IV(A) with palmitoleoyl + Myristoyl-ACP (n-C14:0ACP) => Cold adapted KDO(2)-lipid (A) + Acyl carrier protein | cytosol | - | 222.273.peg.5861 | -
LIPACabcpp: Lipid (cold) A transport via ABC system (periplasm) | ATP [cytosol] + H2O [cytosol] + Cold adapted KDO(2)-lipid (A) [cytosol] => H+ [cytosol] + Cold adapted KDO(2)-lipid (A) [periplasm] + ADP [cytosol] + Phosphate [cytosol] | several | - | 222.273.peg.1954 | -
CLIPAabctex: Cold lipid A transport via ABC system (periplasm to extracellular) | Cold adapted KDO(2)-lipid (A) [periplasm] + ATP [cytosol] + H2O [cytosol] => H+ [cytosol] + ADP [cytosol] + Cold adapted KDO(2)-lipid (A) [extracellular space] + Phosphate [cytosol] | several | - | 222.273.peg.5746 | -
GLCTR1: Glucosyltransferase I (LPS core synthesis) | Inner core oligosaccharide lipid A (E coli) + UDPglucose => H+ + Glucosyl-inner core oligosaccharide lipid A + UDP | cytosol | - | 222.273.peg.1944 | -
GLCTR3: Glucosyltransferase III (LPS core synthesis) | Glucosyl-galactosyl-glucosyl-inner core oligosaccharide lipid A + UDPglucose => H+ + Glucosyl-glucosyl-galactosyl-glucosyl-inner core oligosaccharide lipid A + UDP | cytosol | - | 222.273.peg.1946 | -
ECAtpp: Enterobacterial common antigen transferase (flippase, cytoplasm to periplasm) | Undecaprenyl-diphospho N-acetylglucosamine-N-acetylmannosaminuronate-N-acetamido-4,6-dideoxy-D-galactose [cytosol] => Undecaprenyl-diphospho N-acetylglucosamine-N-acetylmannosaminuronate-N-acetamido-4,6-dideoxy-D-galactose [periplasm] | several | - | 222.273.peg.5843 | -
UDPKAAT: UDP-4''-ketopentose:UDP-4-amino-4-deoxy-L-arabinose aminotransferase | L-Glutamate + UDP-4-keto-pyranose <=> 2-Oxoglutarate + Uridine 5''-diphospho-{beta}-4-deoxy-4-amino-L-arabinose | cytosol | 2.6.1.87 | 222.273.peg.5899 | -
UPLA4FNT: Undecaprenyl phosphate-L-Ara4FN transferase | Uridine 5''-diphospho-{beta}-4-deoxy-4-formamido-L-arabinose + Undecaprenyl phosphate => Undecaprenyl phosphate-4-amino-4-formyl-L-arabinose + UDP | cytosol | - | 222.273.peg.811 | -
K2L4Aabctex: KDO(2)-lipid IV A transport via ABC system (periplasm to extracellular) | ATP [cytosol] + KDO(2)-lipid IV(A) [periplasm] + H2O [cytosol] => H+ [cytosol] + ADP [cytosol] + Phosphate [cytosol] + KDO(2)-lipid IV(A) [extracellular space] | several | - | 222.273.peg.5746 | -
ACOLIPAabctex: Arabinose modified core oligosaccharide lipid A transport via ABC system (periplasm to extracellular) | ATP [cytosol] + 4-Amino-4-deoxy-L-arabinose modified core oligosaccharide lipid A [periplasm] + H2O [cytosol] => H+ [cytosol] + ADP [cytosol] + Phosphate [cytosol] + 4-Amino-4-deoxy-L-arabinose modified core oligosaccharide lipid A [extracellular space] | several | - | 222.273.peg.5746 | -
ECA4COLIPAabctex: Enterobacterial common antigen (x4) core oligosaccharide lipid A transport via ABC system (periplasm to extracellular) | ATP [cytosol] + (enterobacterial common antigen)x4 core oligosaccharide lipid A [periplasm] + H2O [cytosol] => H+ [cytosol] + ADP [cytosol] + Phosphate [cytosol] + (enterobacterial common antigen)x4 core oligosaccharide lipid A [extracellular space] | several | - | 222.273.peg.1665 | -
COLIPAPabctex: Core oligosaccharide lipid A diphosphate transport via ABC system (periplasm to extracellular) | Core oligosaccharide lipid A diphosphate [periplasm] + ATP [cytosol] + H2O [cytosol] => H+ [cytosol] + ADP [cytosol] + Phosphate [cytosol] + Core oligosaccharide lipid A diphosphate [extracellular space] | several | - | 222.273.peg.5746 | -
O16A4COLIPAabctex: O16 antigen (x4) core oligosaccharide lipid A transport via ABC system (periplasm to extracellular) | ATP [cytosol] + H2O [cytosol] + (O16 antigen)x4 core oligosaccharide lipid A [periplasm] => H+ [cytosol] + (O16 antigen)x4 core oligosaccharide lipid A [extracellular space] + ADP [cytosol] + Phosphate [cytosol] | several | - | (222.273.peg.4694 or 222.273.peg.4695) and 222.273.peg.5746 and 222.273.peg.5745 and 222.273.peg.1423 and 222.273.peg.650 and 222.273.peg.5744 and 222.273.peg.950 | -
ENLIPAabctex: Phosphoethanolamine lipid A transport via ABC system (periplasm to extracellular) | ATP [cytosol] + Phosphoethanolamine KDO(2)-lipid (A) [periplasm] + H2O [cytosol] => H+ [cytosol] + ADP [cytosol] + Phosphate [cytosol] + Phosphoethanolamine KDO(2)-lipid (A) [extracellular space] | several | - | 222.273.peg.6 | -